Pyruvate metabolism in Parabacteroides goldsteinii dnLKV18
Subsystem of AGORA 1.03 Parabacteroides goldsteinii dnLKV18, a genome-scale metabolic model of Parabacteroides goldsteinii dnLKV18. It holds 16 reactions and 22 genes.

- D-Glyceraldehyde + H+ + NADH <-> Glycerol + NAD+ in the cytosol. alcohol dehydrogenase (glycerol) (EC 1.1.1.21, 1.1.1.72), encoded by g.31352.CDS.3458 or g.31352.CDS.2083.
- 2 Ferricytochrome c + (R)-lactate -> 2 Ferrocytochrome C + 2 H+ + pyruvate in the cytosol. D-Lactate dehydrogenase irreversible, encoded by g.31352.CDS.1162.
- (R)-lactate + NAD+ <-> H+ + NADH + pyruvate in the cytosol. D-Lactate Dehydrogenase (EC 1.1.1.28), encoded by g.31352.CDS.1162 or g.31352.CDS.1162.
- CoA + pyruvate -> Acetyl-CoA + Formate in the cytosol. pyruvate formate lyase (EC 2.3.1.54), encoded by (g.31352.CDS.708 or g.31352.CDS.4706) or (g.31352.CDS.1368 or g.31352.CDS.886 or g.31352.CDS.4073).
- Acetyl-CoA + Carboxybiotin-carboxyl-carrier protein -> Holocarboxylase (biotin covalent bound to Lys residue of apoC) + Malonyl-CoA in the cytosol. Acetyl-CoA:carbon-dioxide ligase (ADP-forming), encoded by (g.31352.CDS.159 or g.31352.CDS.1452) and (g.31352.CDS.1452 or g.31352.CDS.159).
- Acetyl-CoA + CO2 + Reduced ferredoxin <-> CoA + Oxidized ferredoxin + H+ + pyruvate in the cytosol. Pyruvate-flavodoxin oxidoreductase (EC 1.2.7.-), encoded by g.31352.CDS.498.
- H2O + pyruvate + Ubiquinone-8 -> acetate + CO2 + Ubiquinol-8 in the cytosol. pyruvate oxidase, encoded by g.31352.CDS.1194.
- acetate + ATP <-> Acetyl phosphate + ADP in the cytosol. acetate kinase (EC 2.7.2.1, 2.7.2.15), encoded by g.31352.CDS.4733.
- Acetyl-CoA + phosphate <-> Acetyl phosphate + CoA in the cytosol. phosphotransacetylase (EC 2.3.1.8), encoded by g.31352.CDS.4810.
- H2O + (S)-lactaldehyde + NAD+ -> 2 H+ + (S)-lactate + NADH in the cytosol. Lactaldehyde Dehydrogenase (EC 1.2.1.22), encoded by g.31352.CDS.1665.
- (S)-lactate -> acetaldehyde + Formate in the cytosol. S lactate acetaldehyde lyase formate forming, irreversible, encoded by g.31352.CDS.2125 or g.31352.CDS.4409 or g.31352.CDS.3002.
- glycolaldehyde + H+ + NADH <-> 1,2-Ethanediol + NAD+ in the cytosol. Lactaldehyde reductase (glycolaldehyde), encoded by g.31352.CDS.5450.
- (R)-lactate + Ubiquinone-8 -> pyruvate + Ubiquinol-8 in the cytosol. D-lactate dehydrogenase, encoded by g.31352.CDS.1162.
- (S)-malate(2-) + NADP+ -> CO2 + NADPH + pyruvate in the cytosol. Malic Enzyme (NADP) (EC 1.1.1.40), encoded by g.31352.CDS.604.
- Dihydroxyacetone phosphate -> methylglyoxal + phosphate in the cytosol. Methylglyoxal Synthase (EC 4.2.3.3), encoded by g.31352.CDS.2503.
- Reduced glutathione + methylglyoxal -> (R)-S-lactoylglutathionate(1-) in the cytosol. Lactoylglutathione Lyase (EC 4.4.1.5), encoded by g.31352.CDS.2469.